Porphyrin and chlorophyll metabolism in Streptococcus sp. FDAARGOS_256
Subsystem of 1975706.0 (lanl/friendlyNets), a genome-scale metabolic model of Streptococcus sp. FDAARGOS_256. It holds 16 reactions and 1 gene.
The model file names no subsystems; reactions are grouped by the subsystem or pathway that their identifiers have in BiGG, VMH, KEGG or MetaCyc, so a group may be only a fragment of its pathway.

1. ATP:cobinamide Cobeta-adenosyltransferase, EC 2.5.1.17
   ATP + H+ + Cobinamide => Triphosphate + Adenosyl cobinamide  (cytosol)

2. rxn04413, EC 2.7.1.156
   Adenosyl cobinamide + GTP => GDP + H+ + Adenosyl cobinamide phosphate  (cytosol)

3. Adenosyl cobinamide phosphate guanyltransferase, EC 2.7.7.62
   Adenosyl cobinamide phosphate + GTP => Adenosylcobinamide-GDP + PPi + H+  (cytosol)

4. Adenosylcobalamin 5'-phosphate synthase, EC 2.7.8.26
   alpha-Ribazole + Adenosylcobinamide-GDP => H+ + GMP + Calomide  (cytosol)

5. Nicotinate-nucleotide:dimethylbenzimidazole phospho-D-ribosyltransferase, EC 2.4.2.21
   Nicotinate ribonucleotide + Dimethylbenzimidazole => H+ + Niacin + alpha-Ribazole 5'-phosphate  (cytosol)

6. alpha-ribazole 5-phosphate phosphatase, EC 3.1.3.73
   alpha-Ribazole 5'-phosphate + H2O => alpha-Ribazole + Phosphate  (cytosol)

7. 7(1)-hydroxychlorophyll-a:NAD+ oxidoreductase, EC 1.1.1.294
   NAD + 7(1)-Hydroxychlorophyll a => NADH + H+ + Chlorophyll b  (cytosol)

8. L-Glutamate:tRNA(Glu) ligase (AMP-forming), EC 6.1.1.17, 6.1.1.24
   tRNA-Glu + ATP + L-Glutamate => L-Glutamyl-tRNA-Glu + PPi + AMP + H+  (cytosol)
   Genes: WP_070657014.1 or WP_070657014.1

9. L-glutamate-semialdehyde: NADP+ oxidoreductase(L-glutamyl-tRNA(Glu)-forming), EC 1.2.1.70
   NADPH + H+ + L-Glutamyl-tRNA-Glu => NADP + L-Glutamate1-semialdehyde + tRNA-Glu  (cytosol)

10. (S)-4-Amino-5-oxopentanoate 4,5-aminomutase, EC 5.4.3.8
   L-Glutamate1-semialdehyde => 5-Aminolevulinate  (cytosol)

11. 5-aminolevulinate hydro-lyase (adding 5-aminolevulinate and cyclizing; porphobilinogen-forming), EC 4.2.1.24
   2 5-Aminolevulinate => 2 H2O + H+ + Porphobilinogen  (cytosol)

12. porphobilinogen:(4-[2-carboxyethyl]-3-[carboxymethyl]pyrrol-2-yl)methyltransferase (hydrolysing), EC 2.5.1.61, 4.3.1.8
   4 Porphobilinogen + H2O => Hydroxymethylbilane + 4 NH3  (cytosol)

13. Hydroxymethylbilane hydro-lyase(cyclizing), EC 4.2.1.75
   Hydroxymethylbilane => UroporphyrinogenIII + H2O  (cytosol)

14. S-Adenosyl-L-methionine:uroporphyrin-III C-methyltransferase, EC 2.1.1.107
   2 S-Adenosyl-L-methionine + UroporphyrinogenIII => 2 S-Adenosyl-homocysteine + H+ + Precorrin 2  (cytosol)

15. S-Adenosyl-L-methionine:uroporphyrin-III C-methyltransferase, EC 1.3.1.76
   Precorrin 2 + NAD => Sirohydrochlorin + NADH + 2 H+  (cytosol)

16. S-Adenosyl-L-methionine:uroporphyrin-III C-methyltransferase, EC 4.99.1.4
   Sirohydrochlorin + Fe2+ => 2 H+ + Siroheme  (cytosol)